eciCHO3595_unblocked (LewisLabUCSD/iCHO3K): Transport, extracellular (part 9 of 12)
Organism: an organism or community that the file does not name
1806 reactions and 316 genes.
The model file names no subsystems; reactions are grouped by the subsystem or pathway that their identifiers have in BiGG, VMH, KEGG or MetaCyc, so a group may be only a fragment of its pathway.

1232. adenine reversible transport, cytosol
   adenine [extracellular space] <=> adenine [cytosol]
   Genes: G_100761966 or G_100754792

1233. Adenosine Transport Cnt3
   H+ [extracellular space] + adenosine [extracellular space] <=> H+ [cytosol] + adenosine [cytosol]
   Genes: G_100758335 or G_100758998

1234. adenosine facilated transport in cytosol
   adenosine [extracellular space] <=> adenosine [cytosol]
   Genes: G_100761966 or G_100754792

1235. adenosine transport (Na/Adn cotransport)
   sodium [extracellular space] + adenosine [extracellular space] => adenosine [cytosol] + sodium [cytosol]
   Genes: G_100751684 or G_100774101 or G_100758335

1236. adenosine transport (1:2 Na/Adn cotransport)
   2 sodium [extracellular space] + adenosine [extracellular space] => adenosine [cytosol] + 2 sodium [cytosol]
   Genes: G_100758335

1237. ADPribose transport
   adpribose c15h21n5o14p2 [extracellular space] => adpribose c15h21n5o14p2 [cytosol]
   Genes: G_100773187

1238. Adrenaline secretion via secretory vesicle (ATP driven)
   2 atp c10h12n5o13p3 [cytosol] + 2 h2o [cytosol] + 3 adrenaline [cytosol] => 2 H+ [cytosol] + 2 phosphate [cytosol] + 2 adp c10h12n5o10p2 [cytosol] + 3 adrenaline [extracellular space]
   Genes: G_100755842 or G_100774860

1239. xenobiotic transport
   aflatoxin c [extracellular space] <=> aflatoxin c [cytosol]

1240. Transport of 5-amino-1-(5-phospho-D-ribosyl)imidazole-4-carboxamide(2-)
   5-amino-1-(5-phospho-d-ribosyl)imidazole-4-carboxamide [extracellular space] <=> 5-amino-1-(5-phospho-d-ribosyl)imidazole-4-carboxamide [cytosol]

1241. aldosterone transport
   aldstrn c [cytosol] <=> aldstrn c [extracellular space]
   Genes: G_100682536

1242. Transport of 5Alpha-Androstane-3, 17-Dione, Extracellular
   atp c10h12n5o13p3 [cytosol] + h2o [cytosol] + 5alpha-androstane-3,17-dione [cytosol] => H+ [cytosol] + phosphate [cytosol] + adp c10h12n5o10p2 [cytosol] + 5alpha-androstane-3,17-dione [extracellular space]
   Genes: G_100682536

1243. Transport of Androst-4-Ene-3, 17-Dione, Extracellular
   atp c10h12n5o13p3 [cytosol] + h2o [cytosol] + androst-4-ene-3,17-dione [cytosol] => H+ [cytosol] + phosphate [cytosol] + adp c10h12n5o10p2 [cytosol] + androst-4-ene-3,17-dione [extracellular space]
   Genes: G_100682536

1244. glucuronidated compound transport
   atp c10h12n5o13p3 [cytosol] + h2o [cytosol] + androsterone glucuronide [cytosol] => H+ [cytosol] + phosphate [cytosol] + adp c10h12n5o10p2 [cytosol] + androsterone glucuronide [extracellular space]
   Genes: G_100689208 or G_100689220 or G_100767558

1245. androsterone transport
   androsterone [extracellular space] <=> androsterone [cytosol]
   Genes: G_100750556

1246. Transport of anthranilate
   anthranilate [extracellular space] <=> anthranilate [cytosol]

1247. xenobiotic transport
   antipyrene c [extracellular space] <=> antipyrene c [cytosol]

1248. xenobiotic transport
   alpha-pinene-oxide [extracellular space] <=> alpha-pinene-oxide [cytosol]

1249. xenobiotic transport
   (+)-alpha-pinene [extracellular space] <=> (+)-alpha-pinene [cytosol]

1250. Aquacob(III)alamin uptake
   aquacob(iii)alamin [extracellular space] => aquacob(iii)alamin [cytosol]
   Genes: G_100773236

1251. L-arabinoase extracellular transport
   l-arabinose [extracellular space] <=> l-arabinose [cytosol]
   Genes: G_100753506

1252. L-ascorbate transport via facilitated diffusion
   l-ascorbate [extracellular space] <=> l-ascorbate [cytosol]

1253. L-ascorbate transport via proton symport
   l-ascorbate [extracellular space] + sodium [extracellular space] <=> l-ascorbate [cytosol] + sodium [cytosol]
   Genes: G_100761922 or G_100757803

1254. L-ascorbate transport via proton symport (1:2 ascb/na ratio)
   l-ascorbate [extracellular space] + 2 sodium [extracellular space] <=> l-ascorbate [cytosol] + 2 sodium [cytosol]
   Genes: G_100757803 or G_100761922 or G_100762656

1255. Biotin reversible transport via proton symport
   H+ [extracellular space] + biotin [extracellular space] <=> H+ [cytosol] + biotin [cytosol]
   Genes: G_100775004

1256. biotin reversible transport via sodium symport
   sodium [extracellular space] + biotin [extracellular space] <=> sodium [cytosol] + biotin [cytosol]

1257. Biotin transport via sodium symport
   atp c10h12n5o13p3 [cytosol] + h2o [cytosol] + 2 sodium [extracellular space] + biotin [extracellular space] => H+ [cytosol] + phosphate [cytosol] + adp c10h12n5o10p2 [cytosol] + 2 sodium [cytosol] + biotin [cytosol]
   Genes: G_100765026

1258. Biotin Uptake (Antiport)
   H+ [cytosol] + biotin [extracellular space] => H+ [extracellular space] + biotin [cytosol]
   Genes: G_100757463

1259. beta-Tocopherol (Vit. E) transport
   beta-tocopherol [extracellular space] => beta-tocopherol [cytosol]
   Genes: G_100761226 or G_100736552 or G_100689399

1260. Transport of 5Alpha-Pregnane-3, 20-Dione, Extracellular
   atp c10h12n5o13p3 [cytosol] + h2o [cytosol] + 5alpha-pregnane-3,20-dione [cytosol] => H+ [cytosol] + phosphate [cytosol] + adp c10h12n5o10p2 [cytosol] + 5alpha-pregnane-3,20-dione [extracellular space]
   Genes: G_100682536

1261. Transport of Deoxycholate
   atp c10h12n5o13p3 [cytosol] + h2o [cytosol] + deoxycholate [cytosol] => H+ [cytosol] + phosphate [cytosol] + adp c10h12n5o10p2 [cytosol] + deoxycholate [extracellular space]
   Genes: G_100762480 or G_100767558 or G_100689220

1262. Transport of 2-Methoxyestrone, Extracellular
   atp c10h12n5o13p3 [cytosol] + h2o [cytosol] + 2-methoxyestrone [cytosol] => H+ [cytosol] + phosphate [cytosol] + adp c10h12n5o10p2 [cytosol] + 2-methoxyestrone [extracellular space]
   Genes: G_100682536

1263. Transport of 2-Hydroxyestradiol-17Beta, Extracellular
   atp c10h12n5o13p3 [cytosol] + h2o [cytosol] + 2-hydroxyestradiol-17beta [cytosol] => H+ [cytosol] + phosphate [cytosol] + adp c10h12n5o10p2 [cytosol] + 2-hydroxyestradiol-17beta [extracellular space]
   Genes: G_100682536

1264. Transport of 2-Methoxyestradiol-17Beta, Extracellular
   atp c10h12n5o13p3 [cytosol] + h2o [cytosol] + 2-methoxyestradiol-17beta [cytosol] => H+ [cytosol] + phosphate [cytosol] + adp c10h12n5o10p2 [cytosol] + 2-methoxyestradiol-17beta [extracellular space]
   Genes: G_100682536

1265. Transport of Taurodeoxycholate
   atp c10h12n5o13p3 [cytosol] + h2o [cytosol] + taurodeoxycholate [cytosol] => H+ [cytosol] + phosphate [cytosol] + adp c10h12n5o10p2 [cytosol] + taurodeoxycholate [extracellular space]
   Genes: G_100762480 or G_100767558 or G_100689220

1266. Facilitated Diffusion Through Uniport Oct2 into Extracellular Space
   (-)-salsolinol [cytosol] <=> (-)-salsolinol [extracellular space]
   Genes: G_100761164

1267. Glucuronidated bile acid excretion (CA-24G)
   atp c10h12n5o13p3 [cytosol] + h2o [cytosol] + cholic acid-24glucuronide, ca-24g [cytosol] => H+ [cytosol] + phosphate [cytosol] + adp c10h12n5o10p2 [cytosol] + cholic acid-24glucuronide, ca-24g [extracellular space]
   Genes: G_100767558 or G_100767558 or G_100767558 or G_100689220 or G_100761503

1268. cAMP transport (ATP-dependent)
   atp c10h12n5o13p3 [cytosol] + h2o [cytosol] + camp c10h11n5o6p [cytosol] => H+ [cytosol] + phosphate [cytosol] + adp c10h12n5o10p2 [cytosol] + camp c10h11n5o6p [extracellular space]
   Genes: G_100766754 or G_100774121

1269. beta-carotene transport via diffusion
   beta-carotene [extracellular space] <=> beta-carotene [cytosol]

1270. xenobiotic transport
   (-)-trans-carveol [extracellular space] <=> (-)-trans-carveol [cytosol]

1271. Transport of N-carbamoyl-L-aspartate
   n-carbamoyl-l-aspartate [extracellular space] <=> n-carbamoyl-l-aspartate [cytosol]

1272. Transport of Adenosylcobalamin into the Intestine
   adenosylcobalamin [extracellular space] => adenosylcobalamin [cytosol]
   Genes: G_100756309 and G_100774474

1273. Glucuronidated bile acid excretion (CDCA-24G)
   atp c10h12n5o13p3 [cytosol] + h2o [cytosol] + chenodeoxycholic acid-24glucuronide, cdca-24g [cytosol] => H+ [cytosol] + phosphate [cytosol] + adp c10h12n5o10p2 [cytosol] + chenodeoxycholic acid-24glucuronide, cdca-24g [extracellular space]
   Genes: G_100767558 or G_100762480 or G_100689220 or G_100761503

1274. Glucuronidated bile acid excretion (CDCA-3G)
   atp c10h12n5o13p3 [cytosol] + h2o [cytosol] + chenodeoxycholic acid-3glucuronide, cdca-3g [cytosol] => H+ [cytosol] + phosphate [cytosol] + adp c10h12n5o10p2 [cytosol] + chenodeoxycholic acid-3glucuronide, cdca-3g [extracellular space]
   Genes: G_100767558 or G_100762480 or G_100689220 or G_100761503

1275. Transport of 17Alpha-Hydroxypregnenolone Sulfate, Extracellular
   atp c10h12n5o13p3 [cytosol] + h2o [cytosol] + 17alpha-hydroxypregnenolone sulfate [cytosol] => H+ [cytosol] + phosphate [cytosol] + adp c10h12n5o10p2 [cytosol] + 17alpha-hydroxypregnenolone sulfate [extracellular space]
   Genes: G_100682536

1276. Transport (ATP-Dependent) into Extracellular Space
   atp c10h12n5o13p3 [cytosol] + h2o [cytosol] + 11-Dehydro-thromboxane B2 [cytosol] => H+ [cytosol] + phosphate [cytosol] + adp c10h12n5o10p2 [cytosol] + 11-Dehydro-thromboxane B2 [extracellular space]
   Genes: G_100766754 or G_100689208

1277. Transport of 5Alpha-Androstane-3Alpha, 17Beta-Diol, Extracellular
   atp c10h12n5o13p3 [cytosol] + h2o [cytosol] + 5alpha-androstane-3alpha,17beta-diol [cytosol] => H+ [cytosol] + phosphate [cytosol] + adp c10h12n5o10p2 [cytosol] + 5alpha-androstane-3alpha,17beta-diol [extracellular space]
   Genes: G_100682536

1278. Transport of Allopregnanolone, Extracellular
   atp c10h12n5o13p3 [cytosol] + h2o [cytosol] + allopregnanolone [cytosol] => H+ [cytosol] + phosphate [cytosol] + adp c10h12n5o10p2 [cytosol] + allopregnanolone [extracellular space]
   Genes: G_100682536

1279. Transport of 11-Cis-Eicosenoate, Active
   atp c10h12n5o13p3 [cytosol] + h2o [cytosol] + 11-cis-eicosenoate [extracellular space] => H+ [cytosol] + phosphate [cytosol] + adp c10h12n5o10p2 [cytosol] + 11-cis-eicosenoate [cytosol]
   Genes: G_100774950 or G_100754190 or G_100752129 or G_100765865 or G_100765567 or G_100774029

1280. HMR 0292
   11-cis-eicosenoate [extracellular space] <=> 11-cis-eicosenoate [cytosol]
   Genes: G_100774029 or G_100761139 or G_100774950 or G_100765055 or G_100752129 or G_100754451 or G_100769104 or G_100752143 or G_100762553 or G_100765865 or G_100767370 or G_100760812 or G_100761683 or G_100761969

1281. Transport by Ent1/Ent2 into Extracellular Space
   7,8-dihydrobiopterin [extracellular space] <=> 7,8-dihydrobiopterin [cytosol]
   Genes: G_100761966 or G_100754792

1282. Transport by Pmat Transporter into Extracellular Space
   H+ [cytosol] + n-methylsalsolinol [cytosol] <=> H+ [extracellular space] + n-methylsalsolinol [extracellular space]

1283. Facilitated Diffusion Through Uniport Oct2 into Extracellular Space
   n-methylsalsolinol [cytosol] <=> n-methylsalsolinol [extracellular space]
   Genes: G_100761164

1284. Transport of 5-S-Glutathionyl-Dopamine
   atp c10h12n5o13p3 [cytosol] + h2o [cytosol] + 5-s-glutathionyl-dopamine [cytosol] => H+ [cytosol] + phosphate [cytosol] + adp c10h12n5o10p2 [cytosol] + 5-s-glutathionyl-dopamine [extracellular space]
   Genes: G_100756078 or G_100689208

1285. Transport of 5-S-Glutathionyl-L-Dopa
   atp c10h12n5o13p3 [cytosol] + h2o [cytosol] + 5-s-glutathionyl-l-dopa [cytosol] => H+ [cytosol] + phosphate [cytosol] + adp c10h12n5o10p2 [cytosol] + 5-s-glutathionyl-l-dopa [extracellular space]
   Genes: G_100756078 or G_100689208

1286. Transport of 21-Hydroxyallopregnanolone, Extracellular
   atp c10h12n5o13p3 [cytosol] + h2o [cytosol] + 21-hydroxyallopregnanolone [cytosol] => H+ [cytosol] + phosphate [cytosol] + adp c10h12n5o10p2 [cytosol] + 21-hydroxyallopregnanolone [extracellular space]
   Genes: G_100682536

1287. 5-Methoxytryptophol Transport, Cytosol
   5-methoxytryptophol [cytosol] <=> 5-methoxytryptophol [extracellular space]
   Genes: G_100756399 or G_100755815

1288. Transport of 5, 12, 20-Trihete, Active Transport
   atp c10h12n5o13p3 [cytosol] + h2o [cytosol] + 5,12,20-trihete [cytosol] => H+ [cytosol] + phosphate [cytosol] + adp c10h12n5o10p2 [cytosol] + 5,12,20-trihete [extracellular space]

1289. Transport (ATP-Dependent) into Extracellular Space
   atp c10h12n5o13p3 [cytosol] + h2o [cytosol] + 5-hepe; 5-hydroxyeicosapentaenoate [cytosol] => H+ [cytosol] + phosphate [cytosol] + adp c10h12n5o10p2 [cytosol] + (+-)-5-hydroxy-6e,8z,11z,14z,17z-eicosapentaenoic acid [extracellular space]
   Genes: G_100766754 or G_100689208

1290. Transport (ATP-Dependent) into Extracellular Space
   atp c10h12n5o13p3 [cytosol] + h2o [cytosol] + 18r-hepe [cytosol] => H+ [cytosol] + phosphate [cytosol] + adp c10h12n5o10p2 [cytosol] + 18r-hydroxy-5z,8z,11z,14z,16e-eicosapentaenoic acid [extracellular space]
   Genes: G_100766754 or G_100689208

1291. Transport (ATP-Dependent) into Extracellular Space
   atp c10h12n5o13p3 [cytosol] + h2o [cytosol] + 5,15-dihete [cytosol] => H+ [cytosol] + phosphate [cytosol] + adp c10h12n5o10p2 [cytosol] + 5,15-dihete [extracellular space]
   Genes: G_100766754 or G_100689208

1292. Cys-Gly transport in via proton symport
   2 H+ [extracellular space] + cys gly c5h10n2o3s [extracellular space] => 2 H+ [cytosol] + cys gly c5h10n2o3s [cytosol]
   Genes: G_100766001

1293. cGMP transport (ATP-dependent)
   atp c10h12n5o13p3 [cytosol] + h2o [cytosol] + 3',5'-cyclic gmp [cytosol] => H+ [cytosol] + phosphate [cytosol] + adp c10h12n5o10p2 [cytosol] + 3',5'-cyclic gmp [extracellular space]
   Genes: G_100766754 or G_100774121

1294. hydrolysis of cholesterol ester by cholesterol esterase, EC 3.1.1.13
   h2o + cholesterol ester => H+ + chsterol c + rtotal c  (extracellular space)
   Genes: G_100759060

1295. RTOTAL transport
   rtotal c [extracellular space] <=> rtotal c [cytosol]

1296. uptake of Rtotal by enterocytes
   atp c10h12n5o13p3 [cytosol] + CoA [cytosol] + rtotal c [extracellular space] => amp c10h12n5o7p [cytosol] + diphosphate [cytosol] + rtotalcoa c [cytosol]
   Genes: G_100765865

1297. CHOLESTTDe vesicular transport
   chsterol c [cytosol] <=> chsterol c [extracellular space]

1298. cholesterol efflux (ATP depedent)
   atp c10h12n5o13p3 [cytosol] + h2o [cytosol] + chsterol c [cytosol] => H+ [cytosol] + phosphate [cytosol] + adp c10h12n5o10p2 [cytosol] + chsterol c [extracellular space]
   Genes: G_100761226 or (G_100761230 and G_100765601)

1299. citrate transport via sodium symport
   2 sodium [extracellular space] + citrate [extracellular space] <=> citrate [cytosol] + 2 sodium [cytosol]
   Genes: G_100767335

1300. citrate transport via sodium symport (1:3)
   3 sodium [extracellular space] + citrate [extracellular space] <=> citrate [cytosol] + 3 sodium [cytosol]
   Genes: G_100767335 or G_100750672

1301. citrate transport via sodium symport
   4 sodium [extracellular space] + citrate [extracellular space] <=> citrate [cytosol] + 4 sodium [cytosol]
   Genes: G_100754900

1302. Active transport
   H+ [extracellular space] + citrate [extracellular space] <=> H+ [cytosol] + citrate [cytosol]

1303. CO2 transporter via diffusion
   co2 [extracellular space] <=> co2 [cytosol]
   Genes: G_100773231

1304. Transport of q10
   ubiquinone-10 [extracellular space] <=> ubiquinone-10 [cytosol]

1305. CO transporter via diffusion
   carbon monoxide [cytosol] <=> carbon monoxide [extracellular space]

1306. xenobiotic transport
   coumarin; 2h-1-benzopyran-2-one [extracellular space] <=> coumarin; 2h-1-benzopyran-2-one [cytosol]
   Genes: G_100760145

1307. crmp hs transport
   ceramide 1-phosphate(2-) [cytosol] <=> ceramide 1-phosphate(2-) [extracellular space]

1308. cortisol transport
   crtsl c [extracellular space] <=> cortisole [cytosol]

1309. corticosterone transport
   corticosterone [extracellular space] <=> corticosterone [cytosol]

1310. cytosine transport via facilated diffusion
   cytosine [extracellular space] <=> cytosine [cytosol]
   Genes: G_100761966

1311. chondroitin sulfate A transport, golgi to extracellular
   chondroitin sulfate a (galnac4s-glca) proteoglycan [Golgi apparatus] => chondroitin sulfate a (galnac4s-glca) proteoglycan [extracellular space]

1312. chondroitin sulfate B transport, golgi to extracellular
   chondroitin sulfate b / dermatan sulfate (idoa2s-galnac4s) proteoglycan [Golgi apparatus] => chondroitin sulfate b / dermatan sulfate (idoa2s-galnac4s) proteoglycan [extracellular space]

1313. chondroitin sulfate C transport, golgi to extracellular
   chondroitin sulfate c (galnac6s-glca) proteoglycan [Golgi apparatus] => chondroitin sulfate c (galnac6s-glca) proteoglycan [extracellular space]

1314. chondroitin sulfate D transport, golgi to extracellular
   chondroitin sulfate d (glcnac6s-glca2s) proteoglycan [Golgi apparatus] => chondroitin sulfate d (glcnac6s-glca2s) proteoglycan [extracellular space]

1315. chondroitin sulfate E transport, golgi to extracellular
   chondroitin sulfate e (galnac4,6dis-glca) proteoglycan [Golgi apparatus] => chondroitin sulfate e (galnac4,6dis-glca) proteoglycan [extracellular space]

1316. Cyanide transport via diffusion (extracellular to cytosol)
   hydrogen cyanide [extracellular space] <=> hydrogen cyanide [cytosol]

1317. cytidine facilated transport in cytosol
   cytidine [extracellular space] <=> cytidine [cytosol]
   Genes: G_100761966 or G_100754792

1318. Cytidine Transport in via Proton Symport, Reversible
   H+ [extracellular space] + cytidine [extracellular space] <=> H+ [cytosol] + cytidine [cytosol]

1319. cytidine transport in via sodium symport
   sodium [extracellular space] + cytidine [extracellular space] => sodium [cytosol] + cytidine [cytosol]
   Genes: G_100751684 or G_100758335

1320. cytidine transport (1:2 Na/cytd cotransport)
   2 sodium [extracellular space] + cytidine [extracellular space] => 2 sodium [cytosol] + cytidine [cytosol]
   Genes: G_100758335

1321. deoxyadenosine transport via diffusion
   deoxyadenosine [extracellular space] <=> deoxyadenosine [cytosol]
   Genes: G_100761966

1322. diacylglycerol transport
   Diacylglycerol [extracellular space] <=> Diacylglycerol [cytosol]

1323. Glucuronidated bile acid excretion (DCA-24g)
   atp c10h12n5o13p3 [cytosol] + h2o [cytosol] + deoxycholic acid-24glucuronide, cda-24g [cytosol] => H+ [cytosol] + phosphate [cytosol] + adp c10h12n5o10p2 [cytosol] + deoxycholic acid-24glucuronide, cda-24g [extracellular space]
   Genes: G_100767558 or G_100762480 or G_100689220 or G_100761503

1324. Glucuronidated bile acid excretion (DCA-3G)
   atp c10h12n5o13p3 [cytosol] + h2o [cytosol] + deoxycholic acid-3glucuronide, cda-3g [cytosol] => H+ [cytosol] + phosphate [cytosol] + adp c10h12n5o10p2 [cytosol] + deoxycholic acid-3glucuronide, cda-3g [extracellular space]
   Genes: G_100767558 or G_100762480 or G_100689220 or G_100761503

1325. deoxycytidine transport via diffusion
   deoxycytidine [extracellular space] <=> deoxycytidine [cytosol]
   Genes: G_100761966

1326. debrisoquine uniport
   debrisoquine c [extracellular space] <=> debrisoquine c [cytosol]
   Genes: G_100761164

1327. deoyguanosine transport via diffusion
   deoxyguanosine [extracellular space] <=> deoxyguanosine [cytosol]
   Genes: G_100761966

1328. dehydroascorbate transport (uniport)
   dehydroascorbate [extracellular space] <=> dehydroascorbate [cytosol]
   Genes: G_100770570 or G_100753506

1329. Transport of 3Alpha, 7Alpha-Dihydroxy-5Beta-Cholestanate, Active Transport
   atp c10h12n5o13p3 [cytosol] + h2o [cytosol] + 3alpha,7alpha-dihydroxy-5beta-cholestanate [cytosol] => H+ [cytosol] + phosphate [cytosol] + adp c10h12n5o10p2 [cytosol] + 3alpha,7alpha-dihydroxy-5beta-cholestanate [extracellular space]
   Genes: G_100767558 or G_100762480

1330. Transport of 3Alpha, 7Alpha-Dihydroxy-5Beta-Cholestanate, Sodium Symport
   sodium [cytosol] + 3alpha,7alpha-dihydroxy-5beta-cholestanate [cytosol] <=> sodium [extracellular space] + 3alpha,7alpha-dihydroxy-5beta-cholestanate [extracellular space]
   Genes: G_100756998 or G_100689396 or G_100753263 or G_100760229

1331. Extracellular Transport of Digalactosylceramidesulfate, Active Transport
   atp c10h12n5o13p3 [cytosol] + h2o [cytosol] + digalactosylceramidesulfate [cytosol] => H+ [cytosol] + phosphate [cytosol] + adp c10h12n5o10p2 [cytosol] + digalactosylceramidesulfate [extracellular space]
   Genes: G_100682536 or G_100689208

1332. digalsgalside hs transport
   digalactosylceramidesulfate [cytosol] <=> digalactosylceramidesulfate [extracellular space]

1333. deoxyinosine transport via diffusion
   deoxyinosine [extracellular space] <=> deoxyinosine [cytosol]
   Genes: G_100761966

1334. xenobiotic transport
   dmantipyrine c [extracellular space] <=> dmantipyrine c [cytosol]

1335. D-3-amino-isobutyrate transport
   d-3-amino-isobutanoate [cytosol] => d-3-amino-isobutanoate [extracellular space]

1336. D-lactate transport via proton symport
   H+ [extracellular space] + (r)-lactate [extracellular space] <=> H+ [cytosol] + (r)-lactate [cytosol]
   Genes: G_100768407 or G_100756769 or G_100775004 or G_100772122

1337. 2,6 dimethylheptanoyl carnitine transport
   2,6 dimethylheptanoyl carnitine [cytosol] <=> 2,6 dimethylheptanoyl carnitine [extracellular space]

1338. Dopamine 3-O-Glucuronide Transport
   atp c10h12n5o13p3 [cytosol] + h2o [cytosol] + dopamine-3-o-glucuronide [cytosol] => H+ [cytosol] + phosphate [cytosol] + adp c10h12n5o10p2 [cytosol] + dopamine-3-o-glucuronide [extracellular space]
   Genes: G_100689208 or G_100757623

1339. Dopamine 4-O-Glucuronide Transport
   atp c10h12n5o13p3 [cytosol] + h2o [cytosol] + dopamine-4-o-glucuronide [cytosol] => H+ [cytosol] + phosphate [cytosol] + adp c10h12n5o10p2 [cytosol] + dopamine-4-o-glucuronide [extracellular space]
   Genes: G_100689208 or G_100757623

1340. Dopamine 3-0-sulfate transport (diffusion)
   dopamine 3-o-sulfate [cytosol] => dopamine 3-o-sulfate [extracellular space]

1341. deoxyribose transport via diffusion
   deoxyribose c5h10o4 [extracellular space] <=> deoxyribose c5h10o4 [cytosol]

1342. deoxyuridine transport via diffusion
   deoxyuridine [extracellular space] <=> deoxyuridine [cytosol]
   Genes: G_100761966

1343. xenobiotic transport
   8,9 epxoy aflatoxin b1 [extracellular space] <=> 8,9 epxoy aflatoxin b1 [cytosol]

1344. Transport of 16Alpha-Hydroxydehydroepiandrosterone, Extracellular
   atp c10h12n5o13p3 [cytosol] + h2o [cytosol] + 16alpha-hydroxydehydroepiandrosterone [cytosol] => H+ [cytosol] + phosphate [cytosol] + adp c10h12n5o10p2 [cytosol] + 16alpha-hydroxydehydroepiandrosterone [extracellular space]
   Genes: G_100682536

1345. xenobiotic transport
   hydroxylated ebastine [extracellular space] <=> hydroxylated ebastine [cytosol]
   Genes: G_100682536

1346. xenobiotic transport
   ebastine c [extracellular space] <=> ebastine c [cytosol]
   Genes: G_100682536

1347. estradiol transport
   estradiol c [extracellular space] <=> estradiol c [cytosol]

1348. glucuronidated compound transport
   atp c10h12n5o13p3 [cytosol] + h2o [cytosol] + 16-glucuronide-estriol [cytosol] => H+ [cytosol] + phosphate [cytosol] + adp c10h12n5o10p2 [cytosol] + 16-glucuronide-estriol [extracellular space]
   Genes: G_100689208 or G_100757623

1349. ABC transporter
   atp c10h12n5o13p3 [cytosol] + h2o [cytosol] + estrone 3-glucosiduronic acid [cytosol] => H+ [cytosol] + phosphate [cytosol] + adp c10h12n5o10p2 [cytosol] + estrone 3-glucosiduronic acid [extracellular space]
   Genes: G_100767558

1350. ethanol reversible transport
   ethanol [extracellular space] <=> ethanol [cytosol]

1351. uptake of food iron by DMT1 transporter
   H+ [extracellular space] + iron (fe2+) [extracellular space] => H+ [cytosol] + iron (fe2+) [cytosol]
   Genes: G_100764508

1352. iron (II) transport
   iron (fe2+) [extracellular space] => iron (fe2+) [cytosol]

1353. D-fructose transport in via uniport
   d-fructose [extracellular space] => d-fructose [cytosol]
   Genes: G_100750908 or G_100756706 or G_100773299 or G_100761956 or G_100752981

1354. D-fructose transport via sodium cotransport
   sodium [extracellular space] + d-fructose [extracellular space] => sodium [cytosol] + d-fructose [cytosol]
   Genes: G_100750825 or G_100758999

1355. blood group intracellular transport
   iii3fuc-nlc6cer [extracellular space] <=> iii3fuc-nlc6cer [cytosol]

1356. blood group intracellular transport
   lea glycolipid [extracellular space] <=> lea glycolipid [cytosol]

1357. blood group intracellular transport
   (gal)2 (galnac)1 (glc)1 (glcnac)1 (lfuc)2 (cer)1 [extracellular space] <=> (gal)2 (galnac)1 (glc)1 (glcnac)1 (lfuc)2 (cer)1 [cytosol]

1358. blood group intracellular transport
   iv3-a-neuac,iii3-a-fuc-nlc4cer [extracellular space] <=> iv3-a-neuac,iii3-a-fuc-nlc4cer [cytosol]

1359. blood group intracellular transport
   iv3-a-neu5ac,iii4-a-fuc-lc4cer [extracellular space] <=> iv3-a-neu5ac,iii4-a-fuc-lc4cer [cytosol]

1360. blood group intracellular transport
   ley glycolipid [extracellular space] <=> ley glycolipid [cytosol]

1361. blood group intracellular transport
   v3fuc,iii3fuc-nlc6cer [extracellular space] <=> v3fuc,iii3fuc-nlc6cer [cytosol]

1362. blood group intracellular transport
   (gal)4 (glc)1 (glcnac)3 (lfuc)3 (cer)1 (13 - 14) [extracellular space] <=> (gal)4 (glc)1 (glcnac)3 (lfuc)3 (cer)1 (13 - 14) [cytosol]

1363. blood group intracellular transport
   (gal)3 (glc)1 (glcnac)2 (lfuc)3 (cer)1 (14) [extracellular space] <=> (gal)3 (glc)1 (glcnac)2 (lfuc)3 (cer)1 (14) [cytosol]

1364. blood group intracellular transport
   leb glycolipid [extracellular space] <=> leb glycolipid [cytosol]

1365. blood group intracellular transport
   lacto-n-fucopentaosyl iii ceramide [extracellular space] <=> lacto-n-fucopentaosyl iii ceramide [cytosol]

1366. blood group intracellular transport
   (gal)3 (glc)1 (glcnac)1 (lfuc)2 (cer)1 [extracellular space] <=> (gal)3 (glc)1 (glcnac)1 (lfuc)2 (cer)1 [cytosol]

1367. blood group intracellular transport
   (gal)3 (glc)1 (glcnac)1 (lfuc)1 (cer)1 (12-14) [extracellular space] <=> (gal)3 (glc)1 (glcnac)1 (lfuc)1 (cer)1 (12-14) [cytosol]

1368. blood group intracellular transport
   (gal)4 (glc)1 (glcnac)2 (lfuc)1 (cer)1 (14) [extracellular space] <=> (gal)4 (glc)1 (glcnac)2 (lfuc)1 (cer)1 (14) [cytosol]

1369. blood group intracellular transport
   (gal)6 (glc)1 (glcnac)3 (lfuc)2 (cer)1 [extracellular space] <=> (gal)6 (glc)1 (glcnac)3 (lfuc)2 (cer)1 [cytosol]

1370. galactose transport (uniport)
   d-galactose [extracellular space] <=> d-galactose [cytosol]
   Genes: G_100753506 or G_100750908 or G_100770570 or G_100761956 or G_100774864

1371. D-galactose transport via proton symport
   2 H+ [extracellular space] + d-galactose [extracellular space] <=> 2 H+ [cytosol] + d-galactose [cytosol]
   Genes: G_100767281 or G_100770888 or G_100758999 or G_100750825

1372. galactose transport via sodium symport
   sodium [extracellular space] + d-galactose [extracellular space] <=> sodium [cytosol] + d-galactose [cytosol]
   Genes: G_100767281 or G_100770888 or G_100758999 or G_100750825

1373. galactose transport via sodium symport
   2 sodium [extracellular space] + d-galactose [extracellular space] <=> 2 sodium [cytosol] + d-galactose [cytosol]
   Genes: G_100767281 or G_100770888 or G_100758999 or G_100750825

1374. Transport of Galactitol
   galactitol [cytosol] <=> galactitol [extracellular space]

1375. glucosamine transport (uniport)
   d-glucosamine [extracellular space] <=> d-glucosamine [cytosol]
   Genes: G_100753506 or G_100750908 or G_100766656

1376. globoside transport
   globoside [cytosol] <=> globoside [extracellular space]

1377. gd1b2 hs transport
   gd1beta [cytosol] <=> gd1beta [extracellular space]

1378. gd1c hs transport
   gd1c [cytosol] <=> gd1c [extracellular space]

1379. glucose efflux from endoplasmic reticulum via membrane vesicle
   d-glucose [endoplasmic reticulum] => d-glucose [extracellular space]

1380. glucose transport via sodium symport, cytosolic
   sodium [extracellular space] + d-glucose [extracellular space] <=> d-glucose [cytosol] + sodium [cytosol]
   Genes: G_100770888 or G_100758999 or G_100750825

1381. glucose transport via sodium symport, cytosolic
   2 sodium [extracellular space] + d-glucose [extracellular space] <=> d-glucose [cytosol] + 2 sodium [cytosol]
   Genes: G_100767281

1382. transport of D-glucose from extracellular space to cytosol of mucosal cells in small intestine
   atp c10h12n5o13p3 [cytosol] + h2o [cytosol] + 2 sodium [extracellular space] + d-glucose [extracellular space] => H+ [cytosol] + phosphate [cytosol] + adp c10h12n5o10p2 [cytosol] + d-glucose [cytosol] + 2 sodium [cytosol]
   Genes: G_100767281

1383. Gluconate transport
   d-gluconate [cytosol] <=> d-gluconate [extracellular space]
   Genes: G_100767475

1384. L-glycerate export
   (s)-glycerate [cytosol] => (s)-glycerate [extracellular space]

1385. Transport of gncore 1, Extracellular
   glcnac-alpha-1,4-core 1 [extracellular space] <=> glcnac-alpha-1,4-core 1 [cytosol]

1386. gp1calpha hs transport
   gp1c alpha [cytosol] <=> gp1c alpha [extracellular space]

1387. gp1c hs transport
   gp1c [cytosol] <=> gp1c [extracellular space]

1388. gq1balpha hs transport
   gq1balpha [cytosol] <=> gq1balpha [extracellular space]

1389. gq1b hs transport
   gq1b [cytosol] <=> gq1b [extracellular space]

1390. guanosine facilated transport in cytosol
   guanosine [extracellular space] <=> guanosine [cytosol]
   Genes: G_100761966 or G_100754792

1391. Guanosine Transport in via Proton Symport Reversible
   H+ [extracellular space] + guanosine [extracellular space] <=> H+ [cytosol] + guanosine [cytosol]

1392. guanosine transport in via sodium symport
   sodium [extracellular space] + guanosine [extracellular space] <=> sodium [cytosol] + guanosine [cytosol]
   Genes: G_100774101

1393. guanosine transport in via sodium (1:2) symport
   2 sodium [extracellular space] + guanosine [extracellular space] => 2 sodium [cytosol] + guanosine [cytosol]
   Genes: G_100758335

1394. gt1a hs transport
   gt1a [cytosol] <=> gt1a [extracellular space]

1395. Guanine transport
   guanine [extracellular space] <=> guanine [cytosol]
   Genes: G_100761966 or G_100754792

1396. hydrogen peroxide transport via diffusion
   hydrogen peroxide [extracellular space] <=> hydrogen peroxide [cytosol]

1397. H2O transport via diffusion
   h2o [extracellular space] <=> h2o [cytosol]
   Genes: G_100752599 or G_100770342 or G_100751558 or G_100768567 or G_100772598 or G_100773231 or G_100760137 or G_100758981 or G_100762692 or G_100773918 or G_100773344 or G_100750886 or G_100764175

1398. Glucuronidated bile acid excretion (HCA-24G)
   atp c10h12n5o13p3 [cytosol] + h2o [cytosol] + hyocholic acid-24glucuronide, hca-24g [cytosol] => H+ [cytosol] + phosphate [cytosol] + adp c10h12n5o10p2 [cytosol] + hyocholic acid-24glucuronide, hca-24g [extracellular space]
   Genes: G_100767558 or G_100762480 or G_100689220 or G_100761503

1399. Glucuronidated bile acid excretion (HCA-6G)
   atp c10h12n5o13p3 [cytosol] + h2o [cytosol] + hyocholic acid-6glucuronide, hca-6g [cytosol] => H+ [cytosol] + phosphate [cytosol] + adp c10h12n5o10p2 [cytosol] + hyocholic acid-6glucuronide, hca-6g [extracellular space]
   Genes: G_100767558 or G_100762480 or G_100689220 or G_100761503

1400. xenobiotic transport
   umbelliferone; 7-hydroxy-2h-1-benzopyran-2-one [extracellular space] <=> umbelliferone; 7-hydroxy-2h-1-benzopyran-2-one [cytosol]

1401. Glucuronidated bile acid excretion (HDCA-24G)
   atp c10h12n5o13p3 [cytosol] + h2o [cytosol] + hyodeoxycholic acid-24glucuronide, hdca-24g [cytosol] => H+ [cytosol] + phosphate [cytosol] + adp c10h12n5o10p2 [cytosol] + hyodeoxycholic acid-24glucuronide, hdca-24g [extracellular space]
   Genes: G_100767558 or G_100762480 or G_100689220 or G_100761503

1402. Glucuronidated Compound Transport (HDCA-24G)
   hyodeoxycholic acid-24glucuronide, hdca-24g [cytosol] <=> hyodeoxycholic acid-24glucuronide, hdca-24g [endoplasmic reticulum]

1403. Glucuronidated bile acid excretion (HDCA-6G)
   atp c10h12n5o13p3 [cytosol] + h2o [cytosol] + hyodeoxycholic acid-6glucuronide, hdca-6g [cytosol] => H+ [cytosol] + phosphate [cytosol] + adp c10h12n5o10p2 [cytosol] + hyodeoxycholic acid-6glucuronide, hdca-6g [extracellular space]
   Genes: G_100767558 or G_100762480 or G_100689220 or G_100761503

1404. Uptake via Octn2 Transporter into Extracellular Space
   sodium [extracellular space] + trans-hexadec-2-enoyl carnitine [extracellular space] => sodium [cytosol] + trans-hexadec-2-enoyl carnitine [cytosol]
   Genes: G_100755796

1405. hydroxylated estrogen derivative transport
   4,17 dihydroxy estradiol [cytosol] <=> 4,17 dihydroxy estradiol [extracellular space]

1406. Ganglioside Gm1 Endocytosis
   ganglioside gm1 [extracellular space] => ganglioside gm1 [lysosome]

1407. HMR 0317
   atp c10h12n5o13p3 [cytosol] + h2o [cytosol] + behenate, docosanoate [cytosol] => H+ [cytosol] + phosphate [cytosol] + adp c10h12n5o10p2 [cytosol] + behenate, docosanoate [extracellular space]
   Genes: G_100761226

1408. HMR 0321
   atp c10h12n5o13p3 [cytosol] + h2o [cytosol] + 13z)-13-docosenoic acid [cytosol] => H+ [cytosol] + phosphate [cytosol] + adp c10h12n5o10p2 [cytosol] + 13z)-13-docosenoic acid [extracellular space]
   Genes: G_100761226

1409. HMR 0770
   d-glucosyl-n-acylsphingosine [cytosol] <=> d-glucosyl-n-acylsphingosine [extracellular space]
   Genes: G_100757510

1410. Endocytosis of Glucosylceramide
   h2o [lysosome] + ATP [lysosome] + d-glucosyl-n-acylsphingosine [extracellular space] => H+ [lysosome] + ADP [lysosome] + phosphate [lysosome] + d-glucosyl-n-acylsphingosine [lysosome]

1411. HMR 1897
   h2o [endoplasmic reticulum] + atp c10h12n5o13p3 [endoplasmic reticulum] + bilirubin monoglucuronide [endoplasmic reticulum] => H+ [endoplasmic reticulum] + adp c10h12n5o10p2 [endoplasmic reticulum] + phosphate [endoplasmic reticulum] + bilirubin monoglucuronide [extracellular space]
   Genes: G_100689220 or G_100689208

1412. HMR 6359
   2 sodium [extracellular space] + deoxyguanosine [extracellular space] => 2 sodium [cytosol] + deoxyguanosine [cytosol]
   Genes: G_100758335

1413. HMR 6362
   2 sodium [extracellular space] + deoxyuridine [extracellular space] => 2 sodium [cytosol] + deoxyuridine [cytosol]
   Genes: G_100758335

1414. HMR 6363
   2 sodium [extracellular space] + deoxyadenosine [extracellular space] => 2 sodium [cytosol] + deoxyadenosine [cytosol]
   Genes: G_100758335

1415. HMR 6364
   2 sodium [extracellular space] + deoxycytidine [extracellular space] => 2 sodium [cytosol] + deoxycytidine [cytosol]
   Genes: G_100758335

1416. HMR 6365
   2 sodium [extracellular space] + deoxyinosine [extracellular space] => 2 sodium [cytosol] + deoxyinosine [cytosol]
   Genes: G_100758335

1417. HMR 9191
   d-serine [extracellular space] => d-serine [cytosol]
   Genes: G_100769905 or G_100689315

1418. HMR 9609
   2 sodium [extracellular space] + biotin [extracellular space] => 2 sodium [cytosol] + biotin [cytosol]
   Genes: G_100765026

1419. Creatine transport, extracellular
   H+ [extracellular space] + creatinine [extracellular space] <=> H+ [cytosol] + creatinine [cytosol]
   Genes: G_100774248

1420. HMR 9621
   sodium [extracellular space] + Taurolithocholic acid 3-sulfate [extracellular space] => sodium [cytosol] + Taurolithocholic acid 3-sulfate [cytosol]
   Genes: G_100759194

1421. hydroxyphenylacetate transport via diffusion
   4-hydroxyphenylacetate [cytosol] <=> 4-hydroxyphenylacetate [extracellular space]

1422. heparan sulfate transport, golgi to extracellular
   heparan sulfate proteoglycan [Golgi apparatus] => heparan sulfate proteoglycan [extracellular space]

1423. xenobiotic transport
   hydroxylated taxol [extracellular space] <=> hydroxylated taxol [cytosol]

1424. Hypoxanthine transport
   hypoxanthine [extracellular space] <=> hypoxanthine [cytosol]
   Genes: G_100761966 or G_100754792

1425. L-iduronate transport, extracellular
   l-iduronate [extracellular space] <=> l-iduronate [cytosol]

1426. Transport of Indole-3-Acetate
   indole 3 acetate c10h8no2 [cytosol] <=> indole 3 acetate c10h8no2 [extracellular space]

1427. Inosine transport (diffusion)
   inosine [extracellular space] <=> inosine [cytosol]
   Genes: G_100761966 or G_100754792

1428. inosine transport in via sodium symport
   sodium [extracellular space] + inosine [extracellular space] => sodium [cytosol] + inosine [cytosol]
   Genes: G_100758335 or G_100774101

1429. inosine transport in via sodium (1:2) symport
   2 sodium [extracellular space] + inosine [extracellular space] => 2 sodium [cytosol] + inosine [cytosol]
   Genes: G_100758335

1430. inositol transport in via proton symport
   H+ [extracellular space] + myo-inositol [extracellular space] <=> H+ [cytosol] + myo-inositol [cytosol]
   Genes: G_100750437

1431. inositol transport via sodium symport
   sodium [extracellular space] + myo-inositol [extracellular space] <=> sodium [cytosol] + myo-inositol [cytosol]
   Genes: G_100759273

1432. inositol transport via sodium symport
   2 sodium [extracellular space] + myo-inositol [extracellular space] <=> 2 sodium [cytosol] + myo-inositol [cytosol]
   Genes: G_100758893

1433. keratan sulfate II (core2) transport, golgi to extracellular
   keratan sulfate ii (core 2-linked) [Golgi apparatus] => keratan sulfate ii (core 2-linked) [extracellular space]

1434. keratan sulfate II (core4) transport, golgi to extracellular
   keratan sulfate ii (core 4-linked) [Golgi apparatus] => keratan sulfate ii (core 4-linked) [extracellular space]

1435. keratan sulfate I transport, golgi to extracellular
   keratan sulfate i [Golgi apparatus] => keratan sulfate i [extracellular space]

1436. Glucuronidated bile acid excretion (LCA-24G)
   atp c10h12n5o13p3 [cytosol] + h2o [cytosol] + lithocholic acid-24glucuronide, cdca-24g [cytosol] => H+ [cytosol] + phosphate [cytosol] + adp c10h12n5o10p2 [cytosol] + lithocholic acid-24glucuronide, cdca-24g [extracellular space]
   Genes: G_100767558 or G_100762480 or G_100689220 or G_100761503